Lactobacillus rhamnosus GG ATCC 53103 (Tjmoutinho/Lactobacillus), a genome-scale metabolic model of Lacticaseibacillus rhamnosus GG: subsystems with one or two reactions
The model file names no subsystems; reactions are grouped by the subsystem or pathway that their identifiers have in BiGG, VMH, KEGG or MetaCyc, so a group may be only a fragment of its pathway.

Limonene and pinene degradation
1. trans-2-Methyl-5-isopropylhexa-2,5-dienal dehydrogenase (rxn04271_c), EC 1.2.1.-
   H2O + NAD + trans-2-Methyl-5-isopropylhexa-2,5-dienal ⇌ NADH + 2 H+ + trans-2-Methyl-5-isopropylhexa-2,5-dienoic acid  (cytosol)
   Genes: 568703_._30_._peg_._119
2. cis-2-Methyl-5-isopropylhexa-2,5-dienal dehydrogenase (rxn04270_c), EC 1.2.1.-
   H2O + NAD + cis-2-Methyl-5-isopropylhexa-2,5-dienal ⇌ NADH + 2 H+ + cis-2-Methyl-5-isopropylhexa-2,5-dienoic acid  (cytosol)
   Genes: 568703_._30_._peg_._119

S-adenosyl-L-methionine cycle I
1. S-ribosylhomocysteine lyase (rxn05958_c), EC 4.4.1.21
   S-Ribosylhomocysteine → Homocysteine + 4-5-dihydroxy-2-3-pentanedione  (cytosol)
   Genes: 568703_._30_._peg_._757

superpathway of purines degradation in plants
1. Guanosine aminohydrolase (rxn01547_c), EC 3.5.4.15
   H2O + H+ + Guanosine ⇌ NH3 + Xanthosine  (cytosol)
   Genes: 568703_._30_._peg_._1433

glycerol-3-phosphate to cytochrome bo oxidase electron transfer
1. sn-glycerol 3-phosphate:ubiquinone-8 oxidoreductase (rxn08556_c), EC 1.1.5.3, 1.1.99.5
   Glycerol-3-phosphate + Ubiquinone-8 → Glycerone-phosphate + Ubiquinol-8  (cytosol)
   Genes: 568703_._30_._peg_._645
2. anaerobic glycerol-3-phosphate dehydrogenase (rxn08558_c), EC 1.1.5.3, 1.1.99.5
   Glycerol-3-phosphate + 2-Demethylmenaquinone 8 → Glycerone-phosphate + 2-Demethylmenaquinol 8  (cytosol)
   Genes: 568703_._30_._peg_._645

(aminomethyl)phosphonate degradation
1. diphosphate phosphohydrolase (rxn00001_c), EC 3.6.1.1
   H2O + PPi → 2 Phosphate + H+  (cytosol)
   Genes: 568703_._30_._peg_._1419

beta-Alanine metabolism
1. N-Acetyl-beta-alanine amidohydrolase (rxn00658_c), EC 3.5.1.21
   H2O + N-Acetyl-beta-alanine ⇌ Acetate + beta-Alanine  (cytosol)
   Genes: 568703_._30_._peg_._1869 or 568703_._30_._peg_._335
2. beta-alanyl-CoA ammonia-lyase (acryloyl-CoA-forming) (rxn02182_c), EC 4.3.1.6
   beta-Alanyl-CoA ⇌ NH3 + Acrylyl-CoA  (cytosol)
   Genes: 568703_._30_._peg_._2836

Phosphonate and phosphinate metabolism
1. CTP:ethanolamine-phosphate cytidylyltransferase (rxn02961_c), EC 2.7.7.14
   CTP + Ciliatine ⇌ PPi + H+ + CMPciliatine  (cytosol)
   Genes: 568703_._30_._peg_._1738

pyruvate fermentation to opines
1. N-(D-1-carboxyethyl)-beta-alanine:NAD+ oxidoreductase (beta-alanine-forming) (rxn00655_c), EC 1.5.1.26
   H2O + NAD + beta-Alanopine ⇌ NADH + Pyruvate + H+ + beta-Alanine  (cytosol)
   Genes: 568703_._30_._peg_._1393

Fatty Acid Degradation
1. Acetyl-CoA:acetyl-CoA C-acetyltransferase (rxn00178_c), EC 2.3.1.9
   2 Acetyl-CoA ⇌ CoA + Acetoacetyl-CoA  (cytosol)
   Genes: 568703_._30_._peg_._1845 or 568703_._30_._peg_._1845
2. primary_alcohol:NAD+ oxidoreductase (rxn05871_c), EC 1.1.1.1, 1.1.1.71
   NAD + 1-Alcohol ⇌ NADH + H+ + RCHO  (cytosol)
   Genes: 568703_._30_._peg_._2708 or 568703_._30_._peg_._764

Steroid biosynthesis
1. rxn07312 (rxn07312_c), EC 2.1.1.41
   S-Adenosyl-L-methionine + Cycloartenol ⇌ S-Adenosyl-homocysteine + H+ + 24-Methylenecycloartanol  (cytosol)
   Genes: 568703_._30_._peg_._1392
2. S-Adenosyl-L-methionine:zymosterol C-methyltransferase (rxn03063_c), EC 2.1.1.41
   S-Adenosyl-L-methionine + Zymosterol ⇌ S-Adenosyl-homocysteine + H+ + Fecosterol  (cytosol)
   Genes: 568703_._30_._peg_._1392

fructan biosynthesis
1. sucrose:sucrose 1'-beta-D-fructosyltransferase (rxn00012_c), EC 2.4.1.99
   2 Sucrose ⇌ D-Glucose + 1F-beta-D-Fructosylsucrose  (cytosol)
   Genes: 568703_._30_._peg_._1866 or 568703_._30_._peg_._2782

glycerol degradation I
1. glycerol transport in/out via diffusion reversible (rxn05581_c)
   Glycerol [cytosol] ⇌ Glycerol [extracellular]
   Genes: 568703_._30_._peg_._644 or 568703_._30_._peg_._791

citrate lyase activation
1. ATP:3'-dephospho-CoA 5-triphosphoribosyltransferase (rxn09320_c), EC 2.4.2.52, 2.7.8.25
   ATP + Dephospho-CoA ⇌ Adenine + 2'-(5''-triphosphoribosyl)-3'-dephospho-CoA  (cytosol)
   Genes: 568703_._30_._peg_._1165

Clavulanic acid biosynthesis
1. rxn03762 (rxn03762_c), EC 2.5.1.66
   L-Arginine + Glyceraldehyde3-phosphate ⇌ Phosphate + H+ + L-N2-(2-Carboxyethyl)arginine  (cytosol)
   Genes: 568703_._30_._peg_._2553

Aminobenzoate degradation
1. Acylamide aminohydrolase (rxn03869_c), EC 3.5.1.4
   H2O + Benzamide → NH3 + Benzoate  (cytosol)
   Genes: 568703_._30_._peg_._2948

Synthesis and degradation of ketone bodies
1. acetyl-CoA:acetoacetyl-CoA C-acetyltransferase (thioester-hydrolysing, carboxymethyl-forming) (rxn01454_c), EC 2.3.3.10, 4.1.3.5
   H2O + Acetyl-CoA + Acetoacetyl-CoA → CoA + H+ + HMG-CoA  (cytosol)
   Genes: 568703_._30_._peg_._1843

Arachidonic acid metabolism
1. Glutathione: 15-HPETE oxidoreductase (rxn04841_c), EC 1.11.1.9
   2 GSH + 15(S)-HPETE ⇌ H2O + Oxidized glutathione + 15(S)-HETE  (cytosol)
   Genes: 568703_._30_._peg_._843
2. Glutathione: 5-HPETE oxidoreductase (rxn04840_c), EC 1.11.1.9
   2 GSH + 5(S)-HPETE ⇌ H2O + Oxidized glutathione + 5-HETE  (cytosol)
   Genes: 568703_._30_._peg_._843

Ether lipid metabolism
1. rxn07261 (rxn07261_c), EC 2.7.8.1
   CMP + 2 H+ + Plasmenylethanolamine ⇌ CDPethanolamine + 1-Alkenyl-2-acylglycerol  (cytosol)
   Genes: 568703_._30_._peg_._1275
2. CDPethanolamine:1-alkyl-2-acylglycerol ethanolaminephosphotransferase (rxn07100_c), EC 2.7.8.1
   CDPethanolamine + 1-Alkyl-2-acylglycerol ⇌ CMP + 2 H+ + 1-Alkyl-2-acylglycerophosphoethanolamine  (cytosol)
   Genes: 568703_._30_._peg_._1275

Lipoic acid metabolism
1. ATP:lipoate adenylyltransferase (rxn07584_c), EC 2.7.7.63
   ATP + Lipoate ⇌ PPi + Lipoyl-AMP  (cytosol)
   Genes: 568703_._30_._peg_._1476

succinoglycan biosynthesis
1. UDP galactose:undecaprenyl-phosphate galactose phosphotransferase (rxn01119_c), EC 2.7.8.6
   UDP-galactose + Undecaprenylphosphate ⇌ UMP + alpha-D-Galactosyl-diphosphoundecaprenol  (cytosol)
   Genes: 568703_._30_._peg_._2011 or 568703_._30_._peg_._2051

Selenocompound metabolism
1. selenophosphate:L-seryl-tRNASec selenium transferase (rxn09244_c), EC 2.9.1.1
   H+ + Selenophosphate + L-Seryl-tRNA(Sec) ⇌ Phosphate + L-Selenocysteinyl-tRNA(Sec)  (cytosol)
   Genes: 568703_._30_._peg_._1745 or 568703_._30_._peg_._932

Polycyclic aromatic hydrocarbon degradation
1. rxn03921 (rxn03921_c), EC 1.2.1.-
   H2O + NAD + 1-Hydroxy-2-naphthaldehyde ⇌ NADH + 2 H+ + 1-Hydroxy-2-naphthoate  (cytosol)
   Genes: 568703_._30_._peg_._119
2. 2-formylbenzoate:NAD+ oxidoreductase (rxn03915_c), EC 1.2.1.78
   H2O + NAD + o-Formylbenzoic acid ⇌ NADH + 2 H+ + Phthalate  (cytosol)
   Genes: 568703_._30_._peg_._119

Lysine degradation
1. 6-Amino-2-oxohexanoate cyclation (rxn02916_c)
   2-Oxo-6-aminocaproate → H2O + H+ + delta1-Piperideine-2-carboxylate  (cytosol)
2. N2-(D-1-carboxylethyl)-L-lysine:NADP+ oxidoreductase (L-lysine-forming) (rxn00314_c), EC 1.5.1.16
   H2O + NADP + Lysopine ⇌ NADPH + Pyruvate + L-Lysine + H+  (cytosol)
   Genes: 568703_._30_._peg_._1870

Flavone and flavonol biosynthesis
1. S-Adenosyl-L-methionine:5,7,4'-trihydroxyflavone 4'-O-methyltransferase (rxn02548_c), EC 2.1.1.75
   S-Adenosyl-L-methionine + Apigenin ⇌ S-Adenosyl-homocysteine + H+ + Acacetin  (cytosol)
   Genes: 568703_._30_._peg_._2118

rubber biosynthesis
1. Farnesyl diphosphate:Isopentenyl diphosphate farnesyl cistransferase (rxn03843_c), EC 2.5.1.-
   Isopentenyldiphosphate + Farnesyldiphosphate → PPi + H+ + trans,trans,cis-Geranylgeranyl diphosphate  (cytosol)
   Genes: 568703_._30_._peg_._1621

Nitrogen metabolism
1. nitrite:NADP+ oxidoreductase (rxn00572_c), EC 1.7.1.2, 1.7.1.3
   H2O + NADP + Nitrite ⇌ NADPH + H+ + Nitrate  (cytosol)
   Genes: 568703_._30_._peg_._861

sophoraflavanone G biosynthesis
1. dimethylallyl-diphosphate:leachianone-G 2''-dimethylallyltransferase (rxn14090_c), EC 2.5.1.71
   DMAPP + Leachianone G ⇌ PPi + H+ + Sophoraflavanone G  (cytosol)
   Genes: 568703_._30_._peg_._1703

glycerol degradation V
1. Phosphoenolpyruvate:glycerone phosphotransferase (rxn00745_c), EC 2.7.1.121
   Phosphoenolpyruvate + Glycerone ⇌ Pyruvate + Glycerone-phosphate  (cytosol)
   Genes: 568703_._30_._peg_._506 or 568703_._30_._peg_._506 or 568703_._30_._peg_._507 or 568703_._30_._peg_._508

heterolactic fermentation
1. rxn11040 (rxn11040_c), EC 1.1.1.343, 1.1.1.44
   NAD + 6-Phospho-D-gluconate ⇌ NADH + CO2 + D-Ribulose5-phosphate  (cytosol)
   Genes: 568703_._30_._peg_._1729 or 568703_._30_._peg_._279

ATP biosynthesis
1. F(1)-ATPase (rxn10042_c), EC 3.6.3.14, 7.1.2.2
   ADP [cytosol] + Phosphate [cytosol] + 4 H+ [extracellular] ⇌ H2O [cytosol] + ATP [cytosol] + 3 H+ [cytosol]
   Genes: 568703_._30_._peg_._1170 and 568703_._30_._peg_._1171 and 568703_._30_._peg_._1172 and 568703_._30_._peg_._1174 and 568703_._30_._peg_._1175

D-Alanine metabolism
1. alanine racemase (rxn00283_c), EC 5.1.1.1
   L-Alanine ⇌ D-Alanine  (cytosol)
   Genes: 568703_._30_._peg_._2544 or 568703_._30_._peg_._262
2. D-AlanineD-Alanine ligase (ADP-forming) (rxn00851_c), EC 6.3.2.4
   ATP + 2 D-Alanine → ADP + Phosphate + H+ + Ala-Ala  (cytosol)

Lipopolysaccharide biosynthesis
1. CTP:3-deoxy-D-manno-octulosonate cytidylyltransferase (rxn02405_c), EC 2.7.7.38
   CTP + KDO → PPi + H+ + CMP-KDO  (cytosol)
   Genes: 568703_._30_._peg_._1620

superpathway of methylglyoxal degradation
1. D-lactate dehydrogenase (rxn08783_c), EC 1.1.-.-, 1.1.2.4, 1.1.5.-
   D-Lactate + Ubiquinone-8 → Pyruvate + Ubiquinol-8  (cytosol)
   Genes: 568703_._30_._peg_._162 or 568703_._30_._peg_._2174

aerobic respiration I (cytochrome c)
1. dihydronicotinamide adenine dinucleotide-coenzyme Q reductase (rxn08975_c), EC 1.6.5.2, 1.6.5.3, 1.6.5.9
   NADH + H+ + Ubiquinone-8 → NAD + Ubiquinol-8  (cytosol)
   Genes: 568703_._30_._peg_._2556

dibenzothiophene desulfurization
1. 2'-hydroxybiphenyl-2-sulfinate sulfohydrolase (rxn05060_c), EC 3.13.1.3
   H2O + 2'-Hydroxybiphenyl-2-sulfinate ⇌ Sulfite + 2-Biphenylol  (cytosol)
   Genes: 568703_._30_._peg_._2711

lactose degradation II
1. 3-Ketolactose galactohydrolase (rxn03273_c), EC 3.2.1.23
   H2O + 3-Ketolactose ⇌ beta-D-Glucose + 3-Keto-beta-D-galactose  (cytosol)
   Genes: 568703_._30_._peg_._337

Carotenoid biosynthesis
1. violaxanthin-neoxanthin isomerase (epoxide-opening) (rxn04757_c), EC 5.3.99.9
   Violaxanthin ⇌ Neoxanthin  (cytosol)
   Genes: 568703_._30_._peg_._2149 or 568703_._30_._peg_._2365
2. violaxanthin-neoxanthin isomerase (epoxide-opening) (rxn04760_c), EC 5.3.99.9
   9'-cis-Neoxanthin ⇌ 9-cis-Violaxanthin  (cytosol)
   Genes: 568703_._30_._peg_._2149 or 568703_._30_._peg_._2365

Cyanoamino acid metabolism
1. (Z)-phenylacetaldehyde-oxime hydro-lyase (rxn07454_c), EC 4.99.1.7
   (Z)-Phenylacetaldehyde oxime ⇌ H2O + Benzyl cyanide  (cytosol)
   Genes: 568703_._30_._peg_._2544

ophiobolin F biosynthesis
1. geranylgeranyl-diphosphate:isopentenyl-diphosphate transtransferase (rxn05287_c), EC 2.5.1.81
   Isopentenyldiphosphate + Geranylgeranyl diphosphate → PPi + H+ + pendp  (cytosol)
   Genes: (568703_._30_._peg_._2192 or 568703_._30_._peg_._2323) or 568703_._30_._peg_._2322

Metabolism of xenobiotics by cytochrome P450
1. Trichloroethanol:NAD+ oxidoreductase (rxn04908_c), EC 1.1.1.1
   NADH + H+ + Chloral hydrate ⇌ H2O + NAD + Trichloroethanol  (cytosol)
   Genes: 568703_._30_._peg_._2708 or 568703_._30_._peg_._764

Glycosphingolipid biosynthesis - ganglio series
1. CMP-N-acetylneuraminate:alpha-N-acetylneuraminyl-2,3-beta-D-galactoside alpha-2,8-N-acetylneuraminyltransferase (rxn06735_c), EC 2.4.99.8
   CMP-N-acetylneuraminate + GM3 ⇌ CMP + H+ + GD3  (cytosol)
   Genes: 568703_._30_._peg_._1682
2. D-Galactosyl-N-acetyl-D-galactosaminyl-(N-acetylneuraminyl)-D- galactosyl-D-glucosylceramide galactohydrolase (rxn11612_c), EC 3.2.1.23
   H2O + GM1 ⇌ Galactose + GM2  (cytosol)
   Genes: 568703_._30_._peg_._337

Benzoate degradation
1. 4-Carboxymuconolactone carboxy-lyase (rxn02483_c), EC 4.1.1.44
   H+ + 4-Carboxymuconolactone → CO2 + 3-oxoadipate-enol-lactone  (cytosol)
   Genes: 568703_._30_._peg_._1222 or 568703_._30_._peg_._1223
2. 4-hydroxybenzoate,NADPH:oxygen oxidoreductase (1-hydroxylating, decarboxylating) (rxn00963_c), EC 1.14.13.64
   H2O + NADP + CO2 + Quinol → NADPH + O2 + 2 H+ + 4-Hydroxybenzoate  (cytosol)

long-chain fatty acid activation
1. acyl-coenzyme A ligase (rxn09449_c), EC 6.2.1.3
   ATP + CoA + ocdca → PPi + AMP + H+ + strcoa  (cytosol)
   Genes: 568703_._30_._peg_._2453
2. acyl-coenzyme A ligase (rxn05736_c), EC 6.2.1.3
   ATP + CoA + Myristic acid → PPi + AMP + H+ + Myristoyl-CoA  (cytosol)
   Genes: 568703_._30_._peg_._2453

vicianin bioactivation
1. rxn02604 (rxn02604_c), EC 3.2.1.119
   Mandelonitrile + Vicianose ⇌ H2O + (R)-Vicianin  (cytosol)
   Genes: 568703_._30_._peg_._2716

L-lysine biosynthesis V
1. rxn04658 (rxn04658_c), EC 1.2.1.-
   NADPH + H+ + N2-Acetyl-L-aminoadipyl-delta-phosphate → NADP + Phosphate + N2-Acetyl-L-aminoadipate semialdehyde  (cytosol)
   Genes: 568703_._30_._peg_._119

superpathway of cytosolic glycolysis (plants), pyruvate dehydrogenase and TCA cycle
1. 2-Oxoglutarate dehydrogenase complex (rxn08094_c), EC 1.2.1.M9, 1.2.4.2, 1.8.1.4
   NAD + CoA + 2-Oxoglutarate ⇌ NADH + CO2 + Succinyl-CoA  (cytosol)
   Genes: 568703_._30_._peg_._524

Drug metabolism - other enzymes
1. 5-fluorouridine monophosphate:diphosphate phospho-alpha-D-ribosyl-transferase (rxn11759_c), EC 2.4.2.10
   PRPP + 5-FU ⇌ PPi + 5-Fluorouridine monophosphate  (cytosol)
   Genes: 568703_._30_._peg_._1814
2. 5'-deoxy-5-fluorocytidine aminohydrolase (rxn11749_c), EC 3.5.4.5
   H2O + H+ + 5'-Deoxy-5-fluorocytidine ⇌ NH3 + Doxifluridine  (cytosol)
   Genes: 568703_._30_._peg_._1685

Styrene degradation
1. AMID5 (rxn03839_c), EC 3.5.1.4
   H2O + Acrylamide → NH3 + Acrylate  (cytosol)
   Genes: 568703_._30_._peg_._2948

C5-Branched dibasic acid metabolism
1. methyloxaloacetate carboxy-lyase (2-oxobutanoate-forming) (rxn00736_c), EC 4.1.1.3
   CO2 + 2-Oxobutyrate ⇌ H+ + Methyloxaloacetate  (cytosol)
   Genes: 568703_._30_._peg_._1497
2. (3S)-citramalyl-CoA hydro-lyase (itaconyl-CoA-forming) (rxn01805_c), EC 4.2.1.56
   L-Citramalyl-CoA ⇌ H2O + Itaconyl-CoA  (cytosol)
   Genes: 568703_._30_._peg_._2679

Tyrosine metabolism
1. 4-Hydroxyphenylpyruvate:oxygen oxidoreductase (decarboxylating) (rxn00033_c), EC 1.2.3.13
   O2 + 2 p-hydroxyphenylpyruvate ⇌ 2 CO2 + 2 4-Hydroxyphenylacetate  (cytosol)
   Genes: 568703_._30_._peg_._1841 or 568703_._30_._peg_._2156
2. 3,4-Dihydroxyphenylethyleneglycol:NAD+ oxidoreductase (rxn03333_c), EC 1.1.1.1
   NAD + 3,4-Dihydroxyphenylethyleneglycol ⇌ NADH + H+ + 3,4-Dihydroxymandelaldehyde  (cytosol)
   Genes: 568703_._30_._peg_._2708 or 568703_._30_._peg_._764

sedoheptulose bisphosphate bypass
1. ATP:Sedoheptulose 7-phosphate 1-phosphotransferase (rxn01343_c), EC 2.7.1.11
   ATP + Sedoheptulose7-phosphate ⇌ ADP + H+ + Sedoheptulose 1,7-bisphosphate  (cytosol)
   Genes: 568703_._30_._peg_._1368 or 568703_._30_._peg_._1214

pentose phosphate pathway (oxidative branch) I
1. D-glucose-6-phosphate:NADP+ 1-oxidoreductase (rxn00604_c), EC 1.1.1.363, 1.1.1.49
   NADP + D-glucose-6-phosphate ⇌ NADPH + H+ + 6-phospho-D-glucono-1-5-lactone  (cytosol)
   Genes: 568703_._30_._peg_._766

2'-deoxymugineic acid phytosiderophore biosynthesis
1. S-adenosyl-L-methionine:S-adenosyl-L-methionine 3-amino-3-carboxypropyltransferase (rxn00055_c), EC 2.5.1.43
   3 S-Adenosyl-L-methionine ⇌ 4 H+ + 3 5-Methylthioadenosine + Nicotianamine  (cytosol)
   Genes: 568703_._30_._peg_._569

superpathway of pentose and pentitol degradation
1. D-Arabinonate hydro-lyase (rxn02172_c), EC 4.2.1.5
   D-Arabinonate ⇌ H2O + 2-Dehydro-3-deoxy-D-xylonate  (cytosol)
   Genes: 568703_._30_._peg_._503

enterobacterial common antigen biosynthesis
1. UDP-N-acetyl-D-glucosamine:undecaprenyl-phosphate N-acetyl-D-glucosamine phosphotransferase (rxn08040_c), EC 2.7.8.33
   UDP-N-acetylglucosamine + Undecaprenylphosphate → UMP + Undecaprenyl diphospho N-acetyl-glucosamine  (cytosol)

glycine betaine biosynthesis IV (from glycine)
1. S-adenosyl-L-methionine:N,N-dimethylglycine N-methyltransferase (rxn05011_c), EC 2.1.1.-, 2.1.1.157, 2.1.1.161
   S-Adenosyl-homocysteine + H+ + BET → S-Adenosyl-L-methionine + Dimethylglycine  (cytosol)
2. S-adenosyl-L-methionine:sarcosine N-methyltransferase (rxn05010_c), EC 2.1.1.-, 2.1.1.156, 2.1.1.157
   S-Adenosyl-homocysteine + H+ + Dimethylglycine → S-Adenosyl-L-methionine + Sarcosine  (cytosol)

superpathway of chorismate metabolism
1. 1,4-dihydroxy-2-naphthoate octaprenyltransferase (rxn08333_c), EC 2.5.1.74
   1-4-Dihydroxy-2-naphthoate + Farnesylfarnesylgeraniol → CO2 + PPi + 2-Demethylmenaquinol 8  (cytosol)
2. S-adenosylmethione:2-demthylmenaquinole methyltransferase (menaquinone 8) (rxn08130_c), EC 2.1.1.163
   S-Adenosyl-L-methionine + 2-Demethylmenaquinol 8 → S-Adenosyl-homocysteine + H+ + Menaquinol 8  (cytosol)

poly(ribitol phosphate) wall teichoic acid biosynthesis I (B. subtilis)
1. UDP-N-acetyl-D-mannosamine:N-acetyl-beta-D-glucosaminyldiphosphoundecaprenol beta-1,4-N-acetylmannosaminyltransferase (rxn03852_c), EC 2.4.1.187
   UDP-N-acetyl-D-mannosamine + Undecaprenyl diphospho N-acetyl-glucosamine → UDP + N-Acetyl-beta-D-mannosaminyl-1,4-N-acetyl-D- glucosaminyldiphosphoundecaprenol  (cytosol)

L-isoleucine degradation I
1. (S)-3-methyl-2-oxopentanoate:NAD+ 2-oxidoreductase (CoA-methylbutanoylating) (rxn02269_c), EC 1.2.1.-, 1.2.1.25
   NAD + CoA + 3MOP → NADH + CO2 + 2-Methylbutyryl-CoA  (cytosol)

L-leucine degradation I
1. 4-methyl-2-oxopentanoate:NAD+ oxidoreductase (CoA-mehtylpropanoylating) (rxn01207_c), EC 1.2.1.25
   NAD + CoA + 4MOP → NADH + CO2 + Isovaleryl-CoA  (cytosol)